One subsystem of 306537.10 (emmamglass/PATHGENN), a genome-scale metabolic model of Corynebacterium jeikeium K411: 13 reactions and 15 genes.
The model file names no subsystems; reactions are grouped by the subsystem or pathway that their identifiers have in BiGG, VMH, KEGG or MetaCyc, so a group may be only a fragment of its pathway.
Identifiers like cjk:jk0206 are KEGG genes, often of other species, which seem to stand in for this genome's matching genes.

1. Protein-N(pai)-phosphohistidine:sugar N(pai)-phosphotransferase, EC 2.7.1.69
   Maltose + Protein N-pros-phosphohistidine <=> maltose-6-phosphate + Protein histidine  (cytosol)
   Genes: cjk:jk0206

2. rxn11965, EC 2.7.1.69
   TRHL + Protein N-pros-phosphohistidine <=> Trehalose 6-phosphate + Protein histidine  (cytosol)
   Genes: cjk:jk0206

3. R06228, EC 3.1.3.12
   H2O + Trehalose 6-phosphate <=> Phosphate + TRHL  (cytosol)
   Genes: cjk:jk0330

4. Udpglucose:D-Glucose-6-Phosphate 1-Alpha-D-Glucosyltransferase, Nucleus, EC 2.4.1.15
   UDP-glucose + 6-O-phosphonato-alpha-D-glucopyranose <=> UDP + Trehalose 6-phosphate  (cytosol)
   Genes: cjk:jk0332

5. 1,4-alpha-D-Glucan:orthophosphate alpha-D-glucosyltransferase, EC 2.4.1.1
   Glucose-1-phosphate + Amylose <=> Starch + Phosphate  (cytosol)
   Genes: cjk:jk1268 or cjk:jk0596 or mick:B1A86_00005805

6. D-Glucoside glucohydrolase, EC 3.2.1.21
   D-Glucoside + H2O <=> D-Glucose + ROH  (cytosol)
   Genes: lxy:O159_27230 or mfol:DXT68_14260 or cjk:jk0930

7. Cellobiose Glucohydrolase, EC 3.2.1.21
   CELB + H2O <=> 2 beta-D-Glucose  (cytosol)
   Genes: lxy:O159_27230 or mfol:DXT68_14260 or cjk:jk0930

8. Adenosine Diphosphate Glucose Pyrophosphorylase, EC 2.7.7.27
   ATP + Glucose-1-phosphate => ADPglucose + PPi  (cytosol)
   Genes: cjk:jk1383

9. UDP glucuronic epimerase, EC 5.1.3.6
   UDPglucuronate <=> UDPgalacturonate  (cytosol)
   Genes: deo:CAY53_10930

10. maltose glucohydrolase, EC 3.2.1.20
   H2O + Maltose <=> 2 ALPHA-D-GLUCOSE  (cytosol)
   Genes: dco:SAMEA4475696_1400

11. Alpha,Alpha-Trehalose:Orthophosphate Beta-D-Glucosyltransferase, EC 2.4.1.64
   beta-D-Glucose 1-phosphate + ALPHA-D-GLUCOSE => Phosphate + TRHL  (cytosol)
   Genes: bcor:BCOR_0170 or cjk:jk1930

12. R06088, EC 3.2.1.20, 3.2.1.26, 3.2.1.48
   H2O + Sucrose <=> FRUCTOSE + ALPHA-D-GLUCOSE  (cytosol)
   Genes: dco:SAMEA4475696_1400 or cjk:jk1385

13. Beta-Fructofuranosidase, EC 3.2.1.26
   6-Phosphosucrose + H2O <=> D-glucose-6-phosphate + D-Fructose  (cytosol)
   Genes: cjk:jk1385

Genes: cjk:jk0206, cjk:jk1268, cjk:jk0596, mick:B1A86_00005805, bcor:BCOR_0170, cjk:jk1930, lxy:O159_27230, mfol:DXT68_14260, cjk:jk0930, cjk:jk1383, deo:CAY53_10930, cjk:jk0330, dco:SAMEA4475696_1400, cjk:jk1385, cjk:jk0332

Subsystem: Starch and sucrose metabolism